Cofactor and Prosthetic Group Biosynthesis in an organism or community that the file does not name (part 1 of 2)
Subsystem of iSDY_1059 (pascalaldo/bigg_models_data), a genome-scale metabolic model of an organism or community that the file does not name. It holds 220 reactions and 171 genes.
The model file names no subsystems; reactions are grouped by the subsystem or pathway that their identifiers have in BiGG, VMH, KEGG or MetaCyc, so a group may be only a fragment of its pathway.

1. acyl-carrier protein synthase (ACPS1), EC 2.7.8.7
   apoprotein + Coenzyme A → acyl carrier protein + H+ + Adenosine 3',5'-bisphosphate  (cytosol)
   Genes: SDY_3630 or SDY_2804

2. 4-amino-4-deoxychorismate synthase (ADCS), EC 2.6.1.85
   chorismate + L-Glutamine → 4-amino-4-deoxychorismate + L-Glutamate  (cytosol)
   Genes: SDY_3522 and SDY_1718

3. 4-aminobenzoate synthase (ADCL), EC 4.1.3.38
   4-amino-4-deoxychorismate → 4-Aminobenzoate + H+ + Pyruvate  (cytosol)
   Genes: SDY_2054

4. dihydropteroate synthase (DHPS2), EC 2.5.1.15
   4-Aminobenzoate + 6-hydroxymethyl-dihydropterin pyrophosphate → Dihydropteroate + Diphosphate  (cytosol)
   Genes: SDY_3358

5. dihydrofolate synthase (DHFS), EC 6.3.2.12, 6.3.2.17
   ATP + Dihydropteroate + L-Glutamate → ADP + 7,8-Dihydrofolate + H+ + Phosphate  (cytosol)
   Genes: SDY_2514

6. dihydrofolate reductase (DHFR), EC 1.5.1.3
   7,8-Dihydrofolate + H+ + Nicotinamide adenine dinucleotide phosphate - reduced ⇌ Nicotinamide adenine dinucleotide phosphate + 5,6,7,8-Tetrahydrofolate  (cytosol)
   Genes: SDY_1547 or SDY_0071

7. 1-deoxy-D-xylulose 5-phosphate synthase (DXPS), EC 2.2.1.7
   Glyceraldehyde 3-phosphate + H+ + Pyruvate → CO2 + 1-deoxy-D-xylulose 5-phosphate  (cytosol)
   Genes: SDY_0310

8. 1-deoxy-D-xylulose reductoisomerase (DXPRIi), EC 1.1.1.267
   1-deoxy-D-xylulose 5-phosphate + H+ + Nicotinamide adenine dinucleotide phosphate - reduced → 2-C-methyl-D-erythritol 4-phosphate + Nicotinamide adenine dinucleotide phosphate  (cytosol)
   Genes: SDY_0189

9. 2-C-methyl-D-erythritol 4-phosphate cytidylyltransferase (MEPCT), EC 2.7.7.60
   2-C-methyl-D-erythritol 4-phosphate + CTP + H+ → 4-(cytidine 5'-diphospho)-2-C-methyl-D-erythritol + Diphosphate  (cytosol)
   Genes: SDY_2946

10. 4-(cytidine 5'-diphospho)-2-C-methyl-D-erythritol kinase (CDPMEK), EC 2.7.1.148
   4-(cytidine 5'-diphospho)-2-C-methyl-D-erythritol + ATP → 2-phospho-4-(cytidine 5'-diphospho)-2-C-methyl-D-erythritol + ADP + H+  (cytosol)
   Genes: SDY_1257

11. 2-C-methyl-D-erythritol 2,4-cyclodiphosphate synthase (MECDPS), EC 4.6.1.12
   2-phospho-4-(cytidine 5'-diphospho)-2-C-methyl-D-erythritol → 2-C-methyl-D-erythritol 2,4-cyclodiphosphate + CMP  (cytosol)
   Genes: SDY_2945

12. 2C-methyl-D-erythritol 2,4 cyclodiphosphate dehydratase (MECDPDH5)
   2-C-methyl-D-erythritol 2,4-cyclodiphosphate + 2 Flavodoxin reduced + H+ → 2 flavodoxin semi oxidized + 1-hydroxy-2-methyl-2-(E)-butenyl 4-diphosphate + H2O  (cytosol)
   Genes: (SDY_3187 and SDY_2711) or (SDY_0624 and SDY_2711)

13. 1-hydroxy-2-methyl-2-(E)-butenyl 4-diphosphate reductase (dmpp) (DMPPS), EC 1.17.1.2
   1-hydroxy-2-methyl-2-(E)-butenyl 4-diphosphate + H+ + Nicotinamide adenine dinucleotide - reduced → Dimethylallyl diphosphate + H2O + Nicotinamide adenine dinucleotide  (cytosol)
   Genes: SDY_0051

14. dimethylallyltranstransferase (DMATT), EC 2.5.1.1
   Dimethylallyl diphosphate + Isopentenyl diphosphate → Geranyl diphosphate + Diphosphate  (cytosol)
   Genes: SDY_0309

15. geranyltranstransferase (GRTT), EC 2.5.1.10
   Geranyl diphosphate + Isopentenyl diphosphate → Farnesyl diphosphate + Diphosphate  (cytosol)
   Genes: SDY_0309

16. Octaprenyl pyrophosphate synthase (OCTDPS), EC 2.5.1.90
   Farnesyl diphosphate + 5 Isopentenyl diphosphate → all-trans-Octaprenyl diphosphate + 5 Diphosphate  (cytosol)
   Genes: SDY_3368

17. 1,4-dihydroxy-2-naphthoate octaprenyltransferase (DHNAOT4), EC 2.5.1.74
   1,4-Dihydroxy-2-naphthoate + H+ + all-trans-Octaprenyl diphosphate → 2-Demethylmenaquinol 8 + CO2 + Diphosphate  (cytosol)
   Genes: SDY_3807

18. S-adenosylmethione:2-demthylmenaquinole methyltransferase (menaquinone 8) (AMMQLT8), EC 2.1.1.163
   2-Demethylmenaquinol 8 + S-Adenosyl-L-methionine → S-Adenosyl-L-homocysteine + H+ + Menaquinol 8  (cytosol)
   Genes: SDY_3910

19. Hydroxybenzoate octaprenyltransferase (HBZOPT), EC 2.5.1.39
   4-Hydroxybenzoate + all-trans-Octaprenyl diphosphate → 3-Octaprenyl-4-hydroxybenzoate + Diphosphate  (cytosol)
   Genes: SDY_4534

20. Octaprenyl-hydroxybenzoate decarboxylase (OPHBDC), EC 4.1.1.98
   3-Octaprenyl-4-hydroxybenzoate + H+ → 2-Octaprenylphenol + CO2  (cytosol)
   Genes: SDY_3902 and SDY_2510

21. 2-Octaprenylphenol hydroxylase (OPHHX)
   2-Octaprenylphenol + 0.5 O2 → 2-Octaprenyl-6-hydroxyphenol  (cytosol)
   Genes: SDY_3908

22. 2-octaprenyl-6-hydroxyphenol methylase (OHPHM), EC 2.1.1.222
   2-Octaprenyl-6-hydroxyphenol + S-Adenosyl-L-methionine → 2-Octaprenyl-6-methoxyphenol + S-Adenosyl-L-homocysteine + H+  (cytosol)
   Genes: SDY_2424

23. 2-octaprenyl-6-methoxyphenol hydroxylase (OMPHHX)
   2-Octaprenyl-6-methoxyphenol + 0.5 O2 → 2-Octaprenyl-6-methoxy-1,4-benzoquinol  (cytosol)
   Genes: SDY_3174

24. 2-Octaprenyl-6-methoxy-benzoquinol methylase (OMBZLM), EC 2.1.1.201
   2-Octaprenyl-6-methoxy-1,4-benzoquinol + S-Adenosyl-L-methionine → 2-Octaprenyl-3-methyl-6-methoxy- 1,4-benzoquinol + S-Adenosyl-L-homocysteine + H+  (cytosol)
   Genes: SDY_3910

25. 2-Octaprenyl-3-methyl-6-methoxy-1,4-benzoquinol hydroxylase (OMMBLHX)
   2-Octaprenyl-3-methyl-6-methoxy- 1,4-benzoquinol + 0.5 O2 → 2-Octaprenyl-3-methyl-5-hydroxy-6-methoxy-1,4-benzoquinol  (cytosol)
   Genes: SDY_0598

26. 3-Dimethylubiquinonol 3-methyltransferase (DMQMT), EC 2.1.1.64
   2-Octaprenyl-3-methyl-5-hydroxy-6-methoxy-1,4-benzoquinol + S-Adenosyl-L-methionine → S-Adenosyl-L-homocysteine + H+ + Ubiquinol-8  (cytosol)
   Genes: SDY_2424

27. 2-Octaprenyl-3-methyl-6-methoxy-1,4-benzoquinol hydroxylase (anaerobic) (OMMBLHX3)
   2-Octaprenyl-3-methyl-6-methoxy- 1,4-benzoquinol + 2 ATP + 3 H2O + Nicotinamide adenine dinucleotide → 2-Octaprenyl-3-methyl-5-hydroxy-6-methoxy-1,4-benzoquinol + 2 ADP + 3 H+ + Nicotinamide adenine dinucleotide - reduced + 2 Phosphate  (cytosol)

28. 2-octaprenyl-6-methoxyphenol hydroxylase (anaerobic) (OMPHHX3)
   2-Octaprenyl-6-methoxyphenol + 2 ATP + 3 H2O + Nicotinamide adenine dinucleotide → 2-Octaprenyl-6-methoxy-1,4-benzoquinol + 2 ADP + 3 H+ + Nicotinamide adenine dinucleotide - reduced + 2 Phosphate  (cytosol)

29. 2-Octaprenylphenol hydroxylase (anaerobic) (OPHHX3)
   2-Octaprenylphenol + 2 ATP + 3 H2O + Nicotinamide adenine dinucleotide → 2-Octaprenyl-6-hydroxyphenol + 2 ADP + 3 H+ + Nicotinamide adenine dinucleotide - reduced + 2 Phosphate  (cytosol)

30. Undecaprenyl diphosphate synthase (UDCPDPS), EC 2.5.1, 2.5.1.31, 2.5.1.
   Farnesyl diphosphate + 8 Isopentenyl diphosphate → 8 Diphosphate + Undecaprenyl diphosphate  (cytosol)
   Genes: SDY_0190

31. isopentenyl-diphosphate D-isomerase (IPDDI), EC 5.3.3.2
   Isopentenyl diphosphate ⇌ Dimethylallyl diphosphate  (cytosol)
   Genes: SDY_3193

32. 1-hydroxy-2-methyl-2-(E)-butenyl 4-diphosphate reductase (ipdp) (IPDPS), EC 1.17.1.2
   1-hydroxy-2-methyl-2-(E)-butenyl 4-diphosphate + H+ + Nicotinamide adenine dinucleotide - reduced → H2O + Isopentenyl diphosphate + Nicotinamide adenine dinucleotide  (cytosol)
   Genes: SDY_0051

33. 2C methyl D erythritol 2 4 cyclodiphosphate dehydratase (MECDPDH2)
   2-C-methyl-D-erythritol 2,4-cyclodiphosphate + Nicotinamide adenine dinucleotide - reduced → 1-hydroxy-2-methyl-2-(E)-butenyl 4-diphosphate + H2O + Nicotinamide adenine dinucleotide  (cytosol)
   Genes: SDY_2711

34. Pyridoxine 5'-phosphate synthase (PDX5PS)
   1-deoxy-D-xylulose 5-phosphate + Nicotinamide adenine dinucleotide + O-Phospho-4-hydroxy-L-threonine → CO2 + 2 H2O + H+ + Nicotinamide adenine dinucleotide - reduced + Pyridoxine 5'-phosphate + Phosphate  (cytosol)
   Genes: SDY_0077 and SDY_2805

35. pyridoxine 5'-phosphate oxidase (anaerboic (PDX5PO2)
   Nicotinamide adenine dinucleotide + Pyridoxine 5'-phosphate → H+ + Nicotinamide adenine dinucleotide - reduced + Pyridoxal 5'-phosphate  (cytosol)

36. D-alanine transaminase (ALATA_D2)
   D-Alanine + Pyridoxal 5'-phosphate → Pyridoxamine 5'-phosphate + Pyruvate  (cytosol)
   Genes: SDY_2741 or SDY_2393

37. hypothetical enyme (HYPOE), EC 3.1.3.74
   H2O + Pyridoxamine 5'-phosphate → Phosphate + Pyridoxamine  (cytosol)

38. pyridoxamine kinase (PYDAMK), EC 2.7.1.35
   ATP + Pyridoxamine → ADP + H+ + Pyridoxamine 5'-phosphate  (cytosol)
   Genes: SDY_2615

39. pyridoxamine 5'-phosphate oxidase (PYAM5PO), EC 1.4.3.5
   H2O + O2 + Pyridoxamine 5'-phosphate → Hydrogen peroxide + Ammonium + Pyridoxal 5'-phosphate  (cytosol)
   Genes: SDY_1861

40. alanine transaminase (ALATA_L2)
   L-Alanine + Pyridoxal 5'-phosphate → Pyridoxamine 5'-phosphate + Pyruvate  (cytosol)
   Genes: SDY_2393 or SDY_2741

41. Pyridoxal 5-phosphate phosphatase (PYDXPP), EC 3.1.3.74
   H2O + Pyridoxal 5'-phosphate → Phosphate + Pyridoxal  (cytosol)
   Genes: SDY_0383 or SDY_3917

42. pyridoxal kinase (PYDXK), EC 2.7.1.35
   ATP + Pyridoxal → ADP + H+ + Pyridoxal 5'-phosphate  (cytosol)
   Genes: SDY_1859 or SDY_2615

43. pyridoxine 5'-phosphate oxidase (PDX5POi), EC 1.4.3.5
   O2 + Pyridoxine 5'-phosphate → Hydrogen peroxide + Pyridoxal 5'-phosphate  (cytosol)
   Genes: SDY_1861

44. thiazole phosphate synthesis (THZPSN3)
   ATP + dehydroglycine + 1-deoxy-D-xylulose 5-phosphate + H+ + IscS with bound sulfur + Nicotinamide adenine dinucleotide phosphate - reduced → 4-Methyl-5-(2-phosphoethyl)-thiazole + AMP + CO2 + 2 H2O + IscS sulfur acceptor protein + Nicotinamide adenine dinucleotide phosphate + Diphosphate  (cytosol)
   Genes: SDY_2726 and SDY_3734 and SDY_3737 and SDY_0307 and SDY_3735

45. thiamine-phosphate diphosphorylase (TMPPP), EC 2.5.1.3
   2-Methyl-4-amino-5-hydroxymethylpyrimidine diphosphate + 4-Methyl-5-(2-phosphoethyl)-thiazole + H+ → Diphosphate + Thiamin monophosphate  (cytosol)
   Genes: SDY_3733

46. thiamine-phosphate kinase (TMPK), EC 2.7.4.16
   ATP + Thiamin monophosphate → ADP + Thiamine diphosphate  (cytosol)
   Genes: SDY_0317

47. thiamin pyrophosphatase (TDP), EC 3.6.1, 3.6.1.-, 3.6.1.15
   H2O + Thiamine diphosphate → H+ + Phosphate + Thiamin monophosphate  (cytosol)
   Genes: SDY_2018

48. ThDP adenylyl transferase (ThDPAT), EC 2.7.7
   ADP + H+ + Thiamine diphosphate → adenosine thiamine triphosphate + Phosphate  (cytosol)

49. ISC Cysteine desulfuration (ICYSDS)
   L-Cysteine + IscS sulfur acceptor protein → L-Alanine + IscS with bound sulfur  (cytosol)
   Genes: SDY_2726

50. 8-amino-7-oxononanoate synthase (AOXSr2), EC 2.3.1.47
   L-Alanine + Pimeloyl-[acyl-carrier protein] → 8-Amino-7-oxononanoate + acyl carrier protein + CO2  (cytosol)
   Genes: SDY_0830

51. adenosylmethionine-8-amino-7-oxononanoate transaminase (AMAOTr), EC 2.6.1.62
   8-Amino-7-oxononanoate + S-Adenosyl-L-methionine ⇌ S-Adenosyl-4-methylthio-2-oxobutanoate + 7,8-Diaminononanoate  (cytosol)
   Genes: SDY_0832

52. dethiobiotin synthase (DBTS), EC 6.3.3.3
   ATP + CO2 + 7,8-Diaminononanoate → ADP + Dethiobiotin + 3 H+ + Phosphate  (cytosol)
   Genes: SDY_0828

53. Biotin synthase (BTS5)
   [2Fe-2S] iron-sulfur cluster + S-Adenosyl-L-methionine + Dethiobiotin → [2Fe-1S] desulfurated iron-sulfur cluster + Biotin + 5'-Deoxyadenosine + H+ + L-Methionine  (cytosol)
   Genes: SDY_0831

54. ISC [2Fe-2S] regeneration (I2FE2SR)
   [2Fe-1S] desulfurated iron-sulfur cluster + IscS with bound sulfur + IscU scaffold protein → 4 H+ + IscS sulfur acceptor protein + IscU with bound [2Fe-2S] cluster  (cytosol)
   Genes: SDY_2726 and SDY_2725

55. ISC [2Fe-2S] Synthesis II (I2FE2SS2)
   Flavin adenine dinucleotide reduced + 2 Fe2+ + 2 IscS with bound sulfur + IscU with bound [2Fe-2S] cluster → Flavin adenine dinucleotide oxidized + 6 H+ + 2 IscS sulfur acceptor protein + IscU with two bound [2Fe-2S] clusters  (cytosol)
   Genes: SDY_3938 and SDY_2726 and SDY_2725

56. ISC [4Fe-4S] Reduction (I4FE4SR)
   Flavin adenine dinucleotide reduced + 2 H+ + IscU with two bound [2Fe-2S] clusters → Flavin adenine dinucleotide oxidized + IscU with bound [4Fe-4S] cluster  (cytosol)
   Genes: SDY_2725

57. ISC [4Fe-4S] Transfer (I4FE4ST)
   4 H+ + IscU with bound [4Fe-4S] cluster → [4Fe-4S] iron-sulfur cluster + IscU scaffold protein  (cytosol)
   Genes: SDY_2724 and SDY_2725

58. iron-sulfur cluster damage (peroxide, spontaneous) (FESD1s)
   2 [4Fe-4S] iron-sulfur cluster + Hydrogen peroxide + 2 H+ → 2 [3Fe-4S] damaged iron-sulfur cluster + 2 Fe3+ + 2 H2O  (cytosol)
   Genes: none (spontaneous)

59. iron-sulfur cluster repair (FESR)
   [3Fe-4S] damaged iron-sulfur cluster + Fe2+ → [4Fe-4S] iron-sulfur cluster  (cytosol)
   Genes: SDY_4379

60. iron-sulfur cluster damage (nitrous oxide, spontaneous) (FESD2s)
   2 [4Fe-4S] iron-sulfur cluster + 2 H+ + 2 Nitric oxide → 2 [3Fe-4S] damaged iron-sulfur cluster + 2 Fe3+ + H2O + Nitrous oxide  (cytosol)
   Genes: none (spontaneous)

61. Fe(III) reduction (FE3Ri)
   Flavin adenine dinucleotide reduced + 2 Fe3+ → Flavin adenine dinucleotide oxidized + 2 Fe2+ + 2 H+  (cytosol)
   Genes: SDY_3901

62. Ferrochelatase (FCLT), EC 4.99.1.1
   Fe2+ + Protoporphyrin → 2 H+ + Protoheme  (cytosol)
   Genes: SDY_0444

63. ISC [2Fe-2S] Synthesis (I2FE2SS)
   Flavin adenine dinucleotide reduced + 2 Fe2+ + 2 IscS with bound sulfur + IscU scaffold protein → Flavin adenine dinucleotide oxidized + 6 H+ + 2 IscS sulfur acceptor protein + IscU with bound [2Fe-2S] cluster  (cytosol)
   Genes: SDY_3938 and SDY_2726 and SDY_2725

64. ISC [2Fe-2S] Transfer (I2FE2ST)
   4 H+ + IscU with bound [2Fe-2S] cluster → [2Fe-2S] iron-sulfur cluster + IscU scaffold protein  (cytosol)
   Genes: SDY_2724 and SDY_2725

65. SUF [2Fe-2S] Synthesis (S2FE2SS)
   ATP + Flavin adenine dinucleotide reduced + 2 Fe2+ + H2O + SufBCD scaffold complex + 2 SufSE with bound sulfur → ADP + Flavin adenine dinucleotide oxidized + 7 H+ + Phosphate + SufBCD with bound [2Fe-2S] cluster + 2 SufSE sulfur acceptor complex  (cytosol)
   Genes: SDY_3938 and SDY_1914 and SDY_1913 and SDY_1912 and SDY_1910 and SDY_1911

66. SUF [2Fe-2S] Synthesis II (S2FE2SS2)
   ATP + Flavin adenine dinucleotide reduced + 2 Fe2+ + H2O + SufBCD with bound [2Fe-2S] cluster + 2 SufSE with bound sulfur → ADP + Flavin adenine dinucleotide oxidized + 7 H+ + Phosphate + SufBCD with two bound [2Fe-2S] clusters + 2 SufSE sulfur acceptor complex  (cytosol)
   Genes: SDY_3938 and SDY_1914 and SDY_1913 and SDY_1912 and SDY_1910 and SDY_1911

67. SUF [4Fe-4S] Reduction (S4FE4SR)
   Flavin adenine dinucleotide reduced + 2 H+ + SufBCD with two bound [2Fe-2S] clusters → Flavin adenine dinucleotide oxidized + SufBCD with bound [4Fe-4S] cluster  (cytosol)
   Genes: SDY_1914 and SDY_1913 and SDY_1912

68. SUF Cysteine desulfuration (SCYSDS)
   L-Cysteine + SufSE sulfur acceptor complex → L-Alanine + SufSE with bound sulfur  (cytosol)
   Genes: SDY_1910 and SDY_1911

69. SUF [2Fe-2S] regeneration (S2FE2SR)
   [2Fe-1S] desulfurated iron-sulfur cluster + ATP + H2O + SufBCD scaffold complex + SufSE with bound sulfur → ADP + 5 H+ + Phosphate + SufBCD with bound [2Fe-2S] cluster + SufSE sulfur acceptor complex  (cytosol)
   Genes: SDY_1914 and SDY_1913 and SDY_1912 and SDY_1910 and SDY_1911

70. sirohydrochlorin ferrochelatase (SHCHF), EC 4.99.1.4
   Fe2+ + sirohydrochlorin → 3 H+ + Siroheme  (cytosol)
   Genes: SDY_3530

71. Lipoate synthase (LIPOS)
   [4Fe-4S] iron-sulfur cluster + 2 S-Adenosyl-L-methionine + H+ + Nicotinamide adenine dinucleotide + octanoate (protein bound) → [2Fe-2S] iron-sulfur cluster + 2 5'-Deoxyadenosine + 2 Fe2+ + lipoate (protein bound) + 2 L-Methionine + Nicotinamide adenine dinucleotide - reduced  (cytosol)
   Genes: SDY_0550

72. 5'-deoxyadenosine nuclosidase (5DOAN)
   5'-Deoxyadenosine + H2O → 5'-deoxyribose + Adenine  (cytosol)
   Genes: SDY_0175

73. MoaD sulfuration (nadh, assumed) (MOADSUx)
   IscS with bound sulfur + MoaD Protein with bound AMP + Nicotinamide adenine dinucleotide - reduced → AMP + IscS sulfur acceptor protein + MoaD Protein with thiocarboxylate + Nicotinamide adenine dinucleotide  (cytosol)
   Genes: SDY_2726 and SDY_0822

74. molybdopterin synthase (MPTS)
   cyclic pyranopterin monophosphate + Cu2+ + 2 MoaD Protein with thiocarboxylate → 5 H+ + 2 MoaD Protein with carboxylate + molybdopterin  (cytosol)
   Genes: SDY_0822 and SDY_0821

75. molybdopterin synthase sulfurylase (MPTSS)
   ATP + H+ + MoaD Protein with carboxylate → MoaD Protein with bound AMP + Diphosphate  (cytosol)
   Genes: SDY_0761

76. molybdopterin adenylyltransferase (MPTAT), EC 2.7.7.75
   ATP + H+ + molybdopterin → adenylated molybdopterin + Diphosphate  (cytosol)
   Genes: SDY_0009

77. bis-molybdenum cofactor synthase (BMOCOS)
   molybdenum cofactor + adenylated molybdopterin → AMP + bis-molybdenum cofactor + Cu2+  (cytosol)
   Genes: SDY_0760

78. bis-molybdopterin guanine dinucleotide synthase (single GDP) (BMOGDS1)
   bis-molybdenum cofactor + GTP + H+ → bis-molybdopterin mono-guanine dinucleotide + Diphosphate  (cytosol)
   Genes: SDY_3888 or (SDY_3888 and SDY_3889)

79. bis-molybdopterin guanine dinucleotide synthase (BMOGDS2)
   bis-molybdopterin mono-guanine dinucleotide + GTP + H+ → bis-molybdopterin guanine dinucleotide + Diphosphate  (cytosol)
   Genes: SDY_3888 or (SDY_3888 and SDY_3889)

80. tungsten bispterin cofactor synthase (BWCOS)
   adenylated molybdopterin + tungsten binding cofactor → AMP + tungsten bispterin cofactor + Cu2+  (cytosol)
   Genes: SDY_0760

81. tungsten bispterin guanine dinucleotide synthase (single GDP) (BWCOGDS1)
   tungsten bispterin cofactor + GTP + H+ → tungsten bispterin cofactor mono-guanine dinucleotide + Diphosphate  (cytosol)
   Genes: SDY_3888 or (SDY_3888 and SDY_3889)

82. tungsten bispterin guanine dinucleotide synthase (BWCOGDS2)
   tungsten bispterin cofactor mono-guanine dinucleotide + GTP + H+ → tungsten bispterin cofactor guanine dinucleotide + Diphosphate  (cytosol)
   Genes: SDY_3888 or (SDY_3888 and SDY_3889)

83. molybdenum cofactor synthase (MOCOS)
   2 H+ + Molybdate + adenylated molybdopterin → AMP + Cu2+ + H2O + molybdenum cofactor  (cytosol)
   Genes: SDY_0760

84. molybdopterin guanine dinucleotide synthase (MOGDS)
   GTP + H+ + molybdenum cofactor → molybdopterin guanine dinucleotide + Diphosphate  (cytosol)
   Genes: SDY_3888 or (SDY_3888 and SDY_3889)

85. tungsten pterin cofactor synthase (WCOS)
   2 H+ + adenylated molybdopterin + tungstate → AMP + Cu2+ + H2O + tungsten binding cofactor  (cytosol)
   Genes: SDY_0760

86. thiazole phosphate synthesis (THZPSN)
   ATP + L-Cysteine + 1-deoxy-D-xylulose 5-phosphate + L-Tyrosine → 4-Hydroxy-benzyl-alcohol + 4-Methyl-5-(2-phosphoethyl)-thiazole + L-Alanine + AMP + CO2 + H2O + H+ + Diphosphate  (cytosol)
   Genes: SDY_2726 and SDY_3734 and (SDY_3737 and SDY_3736) and SDY_0307 and SDY_3735

87. gamma-glutamylcysteine synthetase (GLUCYS), EC 6.3.2.2
   ATP + L-Cysteine + L-Glutamate → ADP + gamma-L-Glutamyl-L-cysteine + H+ + Phosphate  (cytosol)
   Genes: SDY_2885

88. glutathione synthetase (GTHS), EC 6.3.2.3
   ATP + gamma-L-Glutamyl-L-cysteine + Glycine → ADP + Reduced glutathione + H+ + Phosphate  (cytosol)
   Genes: SDY_3125

89. formaldehyde glutathione ligase (spontaneous) (FALGTHLs), EC 4.4.1.22
   Formaldehyde + Reduced glutathione ⇌ hydroxymethylglutathione  (cytosol)
   Genes: none (spontaneous)

90. glutathione oxidoreductase (GTHOr), EC 1.8.1.7
   Oxidized glutathione + H+ + Nicotinamide adenine dinucleotide phosphate - reduced ⇌ 2 Reduced glutathione + Nicotinamide adenine dinucleotide phosphate  (cytosol)
   Genes: SDY_3562

91. Glutamyl-tRNA synthetase (GLUTRS), EC 6.1.1, 6.1.1.17, 6.1.1.24
   ATP + L-Glutamate + tRNA (Glu) → AMP + L-Glutamyl-tRNA(Glu) + Diphosphate  (cytosol)
   Genes: SDY_2600

92. glutamyl-tRNA reductase (GLUTRR), EC 1.2.1.70
   L-Glutamyl-tRNA(Glu) + H+ + Nicotinamide adenine dinucleotide phosphate - reduced → L-Glutamate 1-semialdehyde + Nicotinamide adenine dinucleotide phosphate + tRNA (Glu)  (cytosol)
   Genes: SDY_1259

93. glutamate-1-semialdehyde aminotransferase (G1SAT), EC 5.4.3.8
   L-Glutamate 1-semialdehyde ⇌ 5-Amino-4-oxopentanoate  (cytosol)
   Genes: SDY_0170

94. porphobilinogen synthase (PPBNGS), EC 4.2.1.24
   2 5-Amino-4-oxopentanoate → 2 H2O + H+ + Porphobilinogen  (cytosol)
   Genes: SDY_0501

95. hydroxymethylbilane synthase (HMBS), EC 2.5.1.61, 4.3.1.8
   H2O + 4 Porphobilinogen → Hydroxymethylbilane + 4 Ammonium  (cytosol)
   Genes: SDY_3941

96. uroporphyrinogen-III synthase (UPP3S), EC 4.2.1.75
   Hydroxymethylbilane → H2O + Uroporphyrinogen III  (cytosol)
   Genes: SDY_3942

97. uroporphyrinogen methyltransferase (UPP3MT), EC 2.1.1.107
   2 S-Adenosyl-L-methionine + Uroporphyrinogen III → 2 S-Adenosyl-L-homocysteine + dihydrosirohydrochlorin + H+  (cytosol)
   Genes: SDY_3943 or SDY_3530

98. sirohydrochlorin dehydrogenase (NAD) (SHCHD2), EC 1.3.1.76
   dihydrosirohydrochlorin + Nicotinamide adenine dinucleotide → H+ + Nicotinamide adenine dinucleotide - reduced + sirohydrochlorin  (cytosol)
   Genes: SDY_3530

99. Sirohydrochlorin cobaltochelatase (DSCLCOCH), EC 4.99.1.3
   Co2+ + dihydrosirohydrochlorin → Cobalt-precorrin-2 + 2 H+  (cytosol)
   Genes: SDY_3530

100. uroporphyrinogen decarboxylase (uroporphyrinogen III) (UPPDC1), EC 4.1.1.37
   4 H+ + Uroporphyrinogen III → 4 CO2 + Coproporphyrinogen III  (cytosol)
   Genes: SDY_3729

101. coproporphyrinogen oxidase (O2 required) (CPPPGO), EC 1.3.3.3
   Coproporphyrinogen III + 2 H+ + O2 → 2 CO2 + 2 H2O + Protoporphyrinogen IX  (cytosol)
   Genes: SDY_2634

102. protoporphyrinogen oxidase (aerobic) (PPPGO), EC 1.3.3.4
   1.5 O2 + Protoporphyrinogen IX → 3 H2O + Protoporphyrin  (cytosol)
   Genes: SDY_3895

103. protoporphyrinogen oxidase (anaerobic) (PPPGO3), EC 1.3.3.4
   3 Fumarate + Protoporphyrinogen IX → Protoporphyrin + 3 Succinate  (cytosol)
   Genes: SDY_3895

104. Oxygen Independent coproporphyrinogen-III oxidase (CPPPGO2), EC 1.3.98.3, 1.3.99.22
   2 S-Adenosyl-L-methionine + Coproporphyrinogen III → 2 CO2 + 2 5'-Deoxyadenosine + 2 L-Methionine + Protoporphyrinogen IX  (cytosol)
   Genes: SDY_3876

105. O-Phospho-4-hydroxy-L-threonine:2-oxoglutarate aminotransferase (OHPBAT), EC 2.6.1.52
   L-Glutamate + 2-Oxo-3-hydroxy-4-phosphobutanoate ⇌ 2-Oxoglutarate + O-Phospho-4-hydroxy-L-threonine  (cytosol)
   Genes: SDY_2354